tarmod (hongzhonglu/AlphaGEM): Dipeptidases
Organism: Saccharomyces cerevisiae S288C
12 reactions and 4 genes.

- H2O + Met-Ala <-> L-methionine + L-alanine in the vacuole. Methionine aminopeptidase 2 (MAP 2) (MetAP 2) (EC 3.4.11.18) (Peptidase M), encoded by Q59LF9 or A0A1D8PMP9. added after new annotation (PR #142)
- H2O + Ala-Gly <-> L-alanine + L-glycine in the vacuole. Vacuolar aminopeptidase 1 (EC 3.4.11.22) (Aminopeptidase yscI) (Leucine aminopeptidase IV) (LAPIV) (Lysosomal aminopeptidase III) (Polypeptidase) (Vacuolar aminopeptidase I), encoded by A0A1D8PNQ9 or A0A1D8PJE0. added after new annotation (PR #142)
- H2O + Ala-Leu <-> L-leucine + L-alanine in the vacuole. Vacuolar aminopeptidase 1 (EC 3.4.11.22) (Aminopeptidase yscI) (Leucine aminopeptidase IV) (LAPIV) (Lysosomal aminopeptidase III) (Polypeptidase) (Vacuolar aminopeptidase I), encoded by A0A1D8PNQ9 or A0A1D8PJE0. added after new annotation (PR #142)
- H2O + Gly-Met -> L-methionine + L-glycine in the vacuole. dipeptidase (EC 3.4.13.18), no gene assigned. MetaNetX MNXR123343. added after the Biolog update (PR #149); rhea:37323;Gly-Met_N Source
- H2O + Ala-Asp -> L-aspartate + L-alanine in the vacuole. dipeptidase (EC 3.4.13.18), no gene assigned. MetaNetX MNXR123344. added after the Biolog update (PR #149); rhea:37267;Ala-Asp_N Source
- H2O + Ala-Glu -> L-glutamate + L-alanine in the vacuole. L-alanyl-gamma-L-glutamate peptidase (EC 3.4.13.18), no gene assigned. MetaNetX MNXR101011. added after the Biolog update (PR #149); rhea:29335;Ala-Glu_N Source
- H2O + Ala-Gln -> L-glutamine + L-alanine in the vacuole. cytosol nonspecific dipeptidase (EC 3.4.13.18), no gene assigned. MetaNetX MNXR123345. added after the Biolog update (PR #149); rhea:37275;Ala-Gln_N Source
- H2O + Ala-His -> L-histidine + L-alanine in the vacuole. Cytosol non-specific dipeptidase (EC 3.4.13.18), no gene assigned. MetaNetX MNXR123347. added after the Biolog update (PR #149); rhea:37283;Ala-His_N Source
- H2O + Ala-Thr -> L-alanine + L-threonine in the vacuole. Cytosol non-specific dipeptidase (EC 3.4.13.18), no gene assigned. MetaNetX MNXR123349. added after the Biolog update (PR #149); rhea:37299;Ala-Thr_N Source
- H2O + Gly-Asn -> L-asparagine + L-glycine in the vacuole. Cytosol non-specific dipeptidase (EC 3.4.13.18), no gene assigned. MetaNetX MNXR123350. added after the Biolog update (PR #149); rhea:37307;Gly-Asn_N Source
- H2O + Gly-Gln -> L-glutamine + L-glycine in the vacuole. Cytosol non-specific dipeptidase (EC 3.4.13.18), no gene assigned. MetaNetX MNXR123351. added after the Biolog update (PR #149); rhea:37315;Gly-Gln_N Source
- H2O + Gly-Glu -> L-glutamate + L-glycine in the vacuole. cytosol nonspecific dipeptidase (EC 3.4.13.18), no gene assigned. MetaNetX MNXR123352. added after the Biolog update (PR #149); rhea:36463;Gly-Glu_N Source